One subsystem of AGORA2 Lactobacillus casei casei BL23, a genome-scale metabolic model of Lactobacillus casei casei BL23, version 2.01: 10 reactions and 15 genes.
Reactions are grouped by the subsystem they have in other AGORA2 strains.

reaction | equation | compartment | EC | gene rule | PMID
D-alanine--D-alanine ligase (EC 6.3.2.4) | 2 D-alanine + ATP => ADP + D-Alanyl-D-alanine + proton + hydrogenphosphate | cytoplasm | 6.3.2.4 | 543734.4.peg.125 | -
L-alanine dehydrogenase | L-alanine + Water + Nicotinamide adenine dinucleotide => proton + Nicotinamide adenine dinucleotide - reduced + Ammonium + Pyruvate | cytoplasm | 1.4.1.1 | 543734.4.2243.peg | -
Alanine Racemase | L-alanine <=> D-alanine | cytoplasm | 5.1.1.1 | 543734.4.2595.peg | -
Argininosuccinate Lyase | N(omega)-(L-Arginino)succinate <=> L-arginine + Fumarate | cytoplasm | 4.3.2.1 | 543734.4.1202_25.peg or 543734.4.2888_26.peg | -
Argininosuccinate Synthase | L-aspartate + ATP + L-citrulline => AMP + N(omega)-(L-Arginino)succinate + proton + Diphosphate | cytoplasm | 6.3.4.5 | 543734.4.2887_23.peg | -
Asparagine Synthase (Glutamine-Hydrolysing) | L-aspartate + ATP + L-glutamine + Water => AMP + L-asparagine + L-glutamate + proton + Diphosphate | cytoplasm | 6.3.5.4 | 543734.4.2230_12.peg | -
L-Asparagine Amidohydrolase / Cyanoamino Acid Metabolism / Nitrogen Metabolism Ec:3.5.1.1 Ec:3.5.1.38 | L-asparagine + Water => L-aspartate + Ammonium | cytoplasm | 3.5.1.38 | 543734.4.2322_15.peg | -
L-aspartate 4-carboxy-lyase (L-alanine-forming) | L-aspartate + proton <=> L-alanine + Carbon dioxide | cytoplasm | 4.1.1.12 | 543734.4.2804.peg | -
L-aspartase | L-aspartate => Fumarate + Ammonium | cytoplasm | 4.3.1.1 | 543734.4.peg.2220 or 543734.4.peg.2936 or 543734.4.peg.89 | -
Aspartate Transaminase | 2-Oxoglutarate + L-aspartate <=> L-glutamate + Oxaloacetate | cytoplasm | 2.6.1.1 | 543734.4.1615.peg or 543734.4.2687.peg or 543734.4.284.peg | -

Genes: 543734.4.peg.125, 543734.4.2243.peg, 543734.4.2595.peg, 543734.4.1202_25.peg, 543734.4.2888_26.peg, 543734.4.2887_23.peg, 543734.4.2230_12.peg, 543734.4.2804.peg, 543734.4.peg.2220, 543734.4.peg.2936, 543734.4.peg.89, 543734.4.1615.peg, 543734.4.2687.peg, 543734.4.284.peg, 543734.4.2322_15.peg

Subsystem: Alanine and aspartate metabolism